One subsystem of Path2Models BMID000000142416, a genome-scale metabolic model of Listeria monocytogenes FSL R2-561: 2 reactions and 1 gene.
The model assigns no subsystems; reactions are grouped by the KEGG pathway of their KEGG reaction, so a group may be only a fragment of its pathway. Arrows are two-way because the pipeline did not curate directions.

1. 1-hydroxymethylnaphthalene:NAD+ oxidoreductase, EC 1.1.1.1
   H(+) + NADH(2-) + 1-naphthaldehyde <=> (1-naphthyl)methanol + NAD(+)  (intracellular)
   Genes: LMKG_00566

2. (2-naphthyl)methanol:NAD+ oxidoreductase, EC 1.1.1.1, 1.1.1.90
   H(+) + NADH(2-) + 2-naphthaldehyde <=> (2-naphthyl)methanol + NAD(+)  (intracellular)
   Genes: LMKG_00566

Subsystem: Naphthalene degradation